Lipopolysaccharide Biosynthesis / Recycling in Beutenbergia cavernae DSM 12333
Subsystem of KBase model GCF_000023105.1, a genome-scale metabolic model of Beutenbergia cavernae DSM 12333. It holds 10 reactions.
The model file names no subsystems; reactions are grouped by the subsystem or pathway that their identifiers have in BiGG, VMH, KEGG or MetaCyc, so a group may be only a fragment of its pathway.

reaction | equation | compartment | EC | gene rule | PMID
LPS heptose kinase I (LPS core synthesis) | ATP + heptosyl-heptosyl-kdo2-lipidA -> ADP + 4 H+ + phospho-heptosyl-heptosyl-kdo2-lipidA | cytosol | - | - | -
heptosyltransferase III (LPS core synthesis) | ADP-L-glycero-D-manno-heptose + phospho-heptosyl-heptosyl-kdo2-lipidA -> ADP + heptosyl-phospho-heptosyl-heptosyl-kdo2-lipidA | cytosol | - | - | -
LPS heptose kinase II (LPS core synthesis) | ATP + heptosyl-phospho-heptosyl-heptosyl-kdo2-lipidA -> ADP + H+ + phospho-heptosyl-phospho-heptosyl-heptosyl-kdo2-lipidA | cytosol | - | - | -
3-deoxy-D-manno-octulosonic acid transferase III (LPS core biosynthesis) | CMP-KDO + phospho-heptosyl-phospho-heptosyl-heptosyl-kdo2-lipidA -> CMP + H+ + kdo-phospho-heptosyl-phospho-heptosyl-heptosyl-kdo2-lipidA | cytosol | - | - | -
rhamnosyltransferase I (LPS core biosynthesis) | 4 H+ + dTDP-rhamnose + kdo-phospho-heptosyl-phospho-heptosyl-heptosyl-kdo2-lipidA -> dTDP + inner core oligosaccharide lipid A | cytosol | - | - | -
glucosyltransferase I (LPS core synthesis) | UDP-glucose + inner core oligosaccharide lipid A -> UDP + 4 H+ + glucosyl-inner core oligosaccharide lipid A | cytosol | - | - | -
galactosyltransferase I (LPS core synthesis) | UDP-glucose + glucosyl-inner core oligosaccharide lipid A -> UDP + galactosyl-glucosyl-inner core oligosaccharide lipid A | cytosol | - | - | -
glucosyltransferase II (LPS core synthesis) | UDP-glucose + galactosyl-glucosyl-inner core oligosaccharide lipid A -> UDP + glucosyl-galactosyl-glucosyl-inner core oligosaccharide lipid A | cytosol | - | - | -
glucosyltransferase III (LPS core synthesis) | UDP-glucose + glucosyl-galactosyl-glucosyl-inner core oligosaccharide lipid A -> UDP + glucosyl-glucosyl-galactosyl-glucosyl-inner core oligosaccharide lipid A | cytosol | - | - | -
heptosyltransferase IV (LPS core synthesis) | ADP-L-glycero-D-manno-heptose + glucosyl-glucosyl-galactosyl-glucosyl-inner core oligosaccharide lipid A -> ADP + core oligosaccharide lipid A | cytosol | - | - | -